Pathway: Biosynthesis of secondary metabolites - Rossellomorea sedimentorum (part 2 of 2)
KEGG pathway rsj01110
Organism: Rossellomorea sedimentorum (Prokaryotes > Bacteria > Bacilli > Rossellomorea)
The steps and any description are KEGG's general ones. This genome's genes are matched to them by orthology.
Only part of this genome's gene assignments is listed here.

Further reactions:
  L-Methionine <=> S-Adenosyl-L-methionine. Orthophosphate + Diphosphate + S-Adenosyl-L-methionine <=> ATP + L-Methionine + H2O (R00177, EC 2.5.1.6). Catalysed by S-adenosylmethionine synthetase: metK (V1502_16580).
  Ammonia <=> L-Glutamine. ATP + L-Glutamate + Ammonia <=> ADP + Orthophosphate + L-Glutamine (R00253, EC 6.3.1.2). Catalysed by glutamine synthetase: glnA (V1502_07855).
  L-Glutamine <=> Carbamoyl phosphate. 2 ATP + L-Glutamine + HCO3- + H2O <=> 2 ADP + Orthophosphate + L-Glutamate + Carbamoyl phosphate (R00575, EC 6.3.5.5). Catalysed by carbamoyl-phosphate synthase large subunit: carB (V1502_06970).
  N-(L-Arginino)succinate <=> L-Arginine. N-(L-Arginino)succinate <=> Fumarate + L-Arginine (R01086, EC 4.3.2.1). Catalysed by argininosuccinate lyase: argH (V1502_03190).
  alpha-Isopropylmalate <=> 2-Isopropylmaleate. alpha-Isopropylmalate <=> 2-Isopropylmaleate + H2O (R03968, EC 4.2.1.33). Catalysed by 3-isopropylmalate/(R)-2-methylmalate dehydratase large subunit: leuC (V1502_18650); 3-isopropylmalate/(R)-2-methylmalate dehydratase small subunit: leuD (V1502_18645).
  (2R,3S)-3-Isopropylmalate <=> 2-Isopropylmaleate. (2R,3S)-3-Isopropylmalate <=> 2-Isopropylmaleate + H2O (R04001, EC 4.2.1.33). Catalysed by 3-isopropylmalate/(R)-2-methylmalate dehydratase large subunit: leuC; 3-isopropylmalate/(R)-2-methylmalate dehydratase small subunit: leuD.
  L-Arogenate <=> L-Phenylalanine. L-Arogenate <=> L-Phenylalanine + H2O + CO2 (R00691, EC 4.2.1.51). Catalysed by prephenate dehydratase: pheA.
  Acetyl-CoA <=> Malonyl-CoA. ATP + Acetyl-CoA + HCO3- <=> ADP + Orthophosphate + Malonyl-CoA (R00742, EC 6.4.1.2). Catalysed by acetyl-CoA carboxylase carboxyl transferase subunit beta: accD (V1502_15945).
  Acetate <=> Acetyl-CoA. ATP + Acetate + CoA <=> AMP + Diphosphate + Acetyl-CoA (R00235, EC 6.2.1.1). Catalysed by acetyl-CoA synthetase: mbcS (V1502_16095), acsA (V1502_16170).
  Acetaldehyde <=> Acetate. Acetaldehyde + NADP+ + H2O <=> Acetate + NADPH + H+ (R00711, EC 1.2.1.-). Catalysed by aldehyde dehydrogenase: adh (V1502_01765).
  Malonyl-CoA <=> Dodecanoyl-[acyl-carrier protein]. Malonyl-CoA + Acetyl-CoA <=> Dodecanoyl-[acyl-carrier protein] (R11671). Catalysed by 3-oxoacyl-[acyl-carrier protein] reductase: ymfI (V1502_07630), V1502_20110; enoyl-[acyl-carrier protein] reductase I: fabI (V1502_05965).
  L-Aspartate <=> Oxaloacetate. L-Aspartate + 2-Oxoglutarate <=> Oxaloacetate + L-Glutamate (R00355, EC 2.6.1.1). Catalysed by aspartate aminotransferase: V1502_13420.
  Oxaloacetate <=> Phosphoenolpyruvate. ATP + Oxaloacetate <=> ADP + Phosphoenolpyruvate + CO2 (R00341, EC 4.1.1.49). Catalysed by phosphoenolpyruvate carboxykinase (ATP): pckA (V1502_16585).
  Pyruvate <=> Phosphoenolpyruvate. ATP + Pyruvate <=> ADP + Phosphoenolpyruvate (R00200, EC 2.7.1.40). Catalysed by pyruvate kinase: pyk (V1502_15930).
  Pyruvate <=> Acetyl-CoA. Pyruvate + CoA + NAD+ <=> Acetyl-CoA + CO2 + NADH + H+ (R00209, EC 1.2.1.104). Catalysed by pyruvate dehydrogenase E1 component subunit alpha: pdhA (V1502_03835), pdhA (V1502_06470); dihydrolipoyl dehydrogenase: V1502_03850.
  Sinapyl alcohol <=> Syringyl lignin (R03919, EC 1.11.1.21). Catalysed by catalase-peroxidase: katG (V1502_02625).
  L-Tyrosine <=> 3-(4-Hydroxyphenyl)pyruvate. L-Tyrosine + 2-Oxoglutarate <=> 3-(4-Hydroxyphenyl)pyruvate + L-Glutamate (R00734, EC 2.6.1.1, 2.6.1.9). Catalysed by aspartate aminotransferase: V1502_13420; histidinol-phosphate aminotransferase: hisC.
  Coniferyl alcohol <=> Guaiacyl lignin (R02596, EC 1.11.1.21). Catalysed by catalase-peroxidase: katG.
  4-Coumaryl alcohol <=> p-Hydroxyphenyl lignin (R04007, EC 1.11.1.21). Catalysed by catalase-peroxidase: katG.
  Dimethylallyl diphosphate <=> tRNA containing 6-isopentenyladenosine. Dimethylallyl diphosphate + tRNA adenine <=> Diphosphate + tRNA containing 6-isopentenyladenosine (R01122, EC 2.5.1.75). Catalysed by tRNA dimethylallyltransferase: miaA (V1502_07765).
  Menaquinone <=> Menaquinol. Menaquinone + H+ + NADH <=> Menaquinol + NAD+ (R02964, EC 1.6.5.2). Catalysed by NAD(P)H dehydrogenase (quinone): wrbA (V1502_04800).
  Phylloquinol <=> Phylloquinone. Phylloquinone + NADH + H+ <=> Phylloquinol + NAD+ (R03816, EC 1.6.5.2). Catalysed by NAD(P)H dehydrogenase (quinone): wrbA.
  2-Oxoglutarate <=> Succinyl-CoA. 2-Oxoglutarate + CoA + NAD+ <=> Succinyl-CoA + CO2 + NADH + H+ (R08549, EC 1.2.1.105). Catalysed by dihydrolipoyl dehydrogenase: V1502_03850; 2-oxoglutarate dehydrogenase E2 component (dihydrolipoamide succinyltransferase): odhB (V1502_12440).
  L-Glutamate <=> L-Glutamyl 5-phosphate. ATP + L-Glutamate <=> ADP + L-Glutamyl 5-phosphate (R00239, EC 2.7.2.11). Catalysed by glutamate 5-kinase: proB (V1502_12165).
  Uroporphyrinogen I <=> Coproporphyrinogen I. Uroporphyrinogen I <=> Coproporphyrinogen I + 4 CO2 (R04972, EC 4.1.1.37). Catalysed by uroporphyrinogen decarboxylase: hemE.
  Coproporphyrinogen III <=> Coproporphyrin III. Coproporphyrinogen III + 3 Oxygen <=> Coproporphyrin III + 3 Hydrogen peroxide (R04178, EC 1.3.3.15). Catalysed by protoporphyrinogen/coproporphyrinogen III oxidase: hemY.
  Heme <=> Heme O. Heme + H2O + trans,trans-Farnesyl diphosphate <=> Heme O + Diphosphate (R07411, EC 2.5.1.141). Catalysed by heme o synthase: cyoE (V1502_06610).
  2-(2'-Methylthio)ethylmalic acid <=> 3-(2'-Methylthio)ethylmalic acid (R08620, EC 4.2.1.170). Catalysed by 3-isopropylmalate/(R)-2-methylmalate dehydratase large subunit: leuC.
  2-Phospho-D-glycerate <=> Phosphoenolpyruvate. 2-Phospho-D-glycerate <=> Phosphoenolpyruvate + H2O (R00658, EC 4.2.1.11). Catalysed by enolase 1/2/3: eno (V1502_17825).
  2-Phospho-D-glycerate <=> 3-Phospho-D-glycerate (R01518, EC 5.4.2.11, 5.4.2.12). Catalysed by 2,3-bisphosphoglycerate-dependent phosphoglycerate mutase: V1502_14080; 2,3-bisphosphoglycerate-independent phosphoglycerate mutase: gpmI (V1502_17830).
  Ammonia <=> L-Glutamine. L-Glutamine + H2O <=> L-Glutamate + Ammonia (R00256, EC 3.5.1.2, 6.3.5.5). Catalysed by glutaminase: glsA (V1502_06580); carbamoyl-phosphate synthase large subunit: carB; phosphoribosylformylglycinamidine synthase subunit PurQ / glutaminase: purQ (V1502_01840).
  L-Proline <=> (S)-1-Pyrroline-5-carboxylate. L-Proline + NAD+ <=> (S)-1-Pyrroline-5-carboxylate + NADH + H+ (R01248, EC 1.5.1.2). Catalysed by pyrroline-5-carboxylate reductase: proC (V1502_04735), proC (V1502_12170).
  L-Proline <=> (S)-1-Pyrroline-5-carboxylate. L-Proline + NADP+ <=> (S)-1-Pyrroline-5-carboxylate + NADPH + H+ (R01251, EC 1.5.1.2). Catalysed by pyrroline-5-carboxylate reductase: proC.
  ATP + Glycerol <=> ADP + sn-Glycerol 3-phosphate (R00847, EC 2.7.1.30). Catalysed by glycerol kinase: glpK (V1502_07720).
  ADP <=> ATP. ATP + NDP <=> ADP + Nucleoside triphosphate (R00331, EC 2.7.4.6). Catalysed by nucleoside-diphosphate kinase: ndk (V1502_13590).
  D-Ribulose 5-phosphate <=> D-Xylulose 5-phosphate (R01529, EC 5.1.3.1). Catalysed by ribulose-phosphate 3-epimerase: rpe (V1502_07065).
  D-Fructose 6-phosphate <=> D-Fructose 1,6-bisphosphate. ATP + D-Fructose 6-phosphate <=> ADP + D-Fructose 1,6-bisphosphate (R00756, EC 2.7.1.11). Catalysed by 6-phosphofructokinase 1: pfkA (V1502_15935).
  D-Glyceraldehyde 3-phosphate <=> Glycerone phosphate (R01015, EC 5.3.1.1). Catalysed by triosephosphate isomerase (TIM): tpiA (V1502_17835).
  D-Glyceraldehyde 3-phosphate <=> 3-Phospho-D-glyceroyl phosphate. D-Glyceraldehyde 3-phosphate + Orthophosphate + NAD+ <=> 3-Phospho-D-glyceroyl phosphate + NADH + H+ (R01061, EC 1.2.1.12). Catalysed by glyceraldehyde 3-phosphate dehydrogenase (phosphorylating): gap (V1502_17845).
  D-Glyceraldehyde 3-phosphate + D-Fructose 6-phosphate <=> D-Erythrose 4-phosphate + D-Xylulose 5-phosphate. D-Fructose 6-phosphate + D-Glyceraldehyde 3-phosphate <=> D-Erythrose 4-phosphate + D-Xylulose 5-phosphate (R01067, EC 2.2.1.1). Catalysed by transketolase: tkt (V1502_08045).
  D-Glyceraldehyde 3-phosphate + Sedoheptulose 7-phosphate <=> D-Xylulose 5-phosphate + D-Ribose 5-phosphate. Sedoheptulose 7-phosphate + D-Glyceraldehyde 3-phosphate <=> D-Ribose 5-phosphate + D-Xylulose 5-phosphate (R01641, EC 2.2.1.1). Catalysed by transketolase: tkt.
  D-Ribose 5-phosphate <=> D-Ribulose 5-phosphate (R01056, EC 5.3.1.6). Catalysed by ribose 5-phosphate isomerase B: rpiB (V1502_19510).
  D-Glyceraldehyde 3-phosphate + Sedoheptulose 7-phosphate <=> D-Erythrose 4-phosphate + D-Fructose 6-phosphate. Sedoheptulose 7-phosphate + D-Glyceraldehyde 3-phosphate <=> D-Erythrose 4-phosphate + D-Fructose 6-phosphate (R08575, EC 2.2.1.2). Catalysed by transaldolase: fsa (V1502_19590).
  D-Fructose 6-phosphate <=> D-Fructose 1,6-bisphosphate. D-Fructose 1,6-bisphosphate + H2O <=> D-Fructose 6-phosphate + Orthophosphate (R00762, EC 3.1.3.11). Catalysed by fructose-1,6-bisphosphatase II: glpX (V1502_19580).
  2-Oxoadipate <=> Glutaryl-CoA. 2-Oxoadipate + CoA + NAD+ <=> Glutaryl-CoA + CO2 + NADH + H+ (R01933, EC 1.2.1.-). Catalysed by dihydrolipoyl dehydrogenase: V1502_03850; 2-oxoglutarate dehydrogenase E2 component (dihydrolipoamide succinyltransferase): odhB.
  Indole <=> L-Tryptophan. L-Serine + Indole <=> L-Tryptophan + H2O (R00674, EC 4.2.1.20). Catalysed by tryptophan synthase alpha chain: trpA.
  S-Adenosyl-L-methionine <=> S-Adenosylmethioninamine. S-Adenosyl-L-methionine + H+ <=> S-Adenosylmethioninamine + CO2 (R00178, EC 4.1.1.50). Catalysed by S-adenosylmethionine decarboxylase: speD (V1502_09585), speD (V1502_15850).
  2,3,4,5-Tetrahydrodipicolinate <=> N-Acetyl-L-2-amino-6-oxopimelate. 2,3,4,5-Tetrahydrodipicolinate + Acetyl-CoA + H2O <=> N-Acetyl-L-2-amino-6-oxopimelate + CoA (R04364, EC 2.3.1.89). Catalysed by tetrahydrodipicolinate N-acetyltransferase: dapD (V1502_06405).
  L-Arginine <=> Urea + L-Ornithine. L-Arginine + H2O <=> L-Ornithine + Urea (R00551, EC 3.5.3.1). Catalysed by arginase: rocF (V1502_01015).
  L-Arginine <=> Agmatine. L-Arginine <=> Agmatine + CO2 (R00566, EC 4.1.1.19). Catalysed by arginine decarboxylase: V1502_06505.
  Agmatine <=> Putrescine. Agmatine + H2O <=> Putrescine + Urea (R01157, EC 3.5.3.11). Catalysed by agmatinase: speB (V1502_19695).
  Isocitrate <=> Oxalosuccinate. Isocitrate + NADP+ <=> Oxalosuccinate + NADPH + H+ (R01899, EC 1.1.1.42). Catalysed by isocitrate dehydrogenase: icd (V1502_15910).
  Oxalosuccinate <=> 2-Oxoglutarate. Oxalosuccinate <=> 2-Oxoglutarate + CO2 (R00268, EC 1.1.1.42). Catalysed by isocitrate dehydrogenase: icd.
  (S)-Malate <=> Fumarate. (S)-Malate <=> Fumarate + H2O (R01082, EC 4.2.1.2). Catalysed by fumarate hydratase, class II: fumC (V1502_05080).
  beta-D-Glucose 6-phosphate <=> D-Glucono-1,5-lactone 6-phosphate. beta-D-Glucose 6-phosphate + NADP+ <=> D-Glucono-1,5-lactone 6-phosphate + NADPH + H+ (R02736, EC 1.1.1.363, 1.1.1.49). Catalysed by glucose-6-phosphate 1-dehydrogenase: zwf (V1502_14090).
  6-Phospho-D-gluconate <=> D-Ribulose 5-phosphate. 6-Phospho-D-gluconate + NADP+ <=> D-Ribulose 5-phosphate + CO2 + NADPH + H+ (R01528, EC 1.1.1.44). Catalysed by 6-phosphogluconate dehydrogenase: gndA (V1502_14105), gnd (V1502_18280).
  6-Phospho-D-gluconate <=> D-Ribulose 5-phosphate. 6-Phospho-D-gluconate + NAD+ <=> D-Ribulose 5-phosphate + CO2 + NADH + H+ (R10221, EC 1.1.1.343). Catalysed by 6-phosphogluconate dehydrogenase: gndA, gnd.
  beta-D-Glucose 6-phosphate <=> D-Glucono-1,5-lactone 6-phosphate. beta-D-Glucose 6-phosphate + NAD+ <=> D-Glucono-1,5-lactone 6-phosphate + NADH + H+ (R10907, EC 1.1.1.363). Catalysed by glucose-6-phosphate 1-dehydrogenase: zwf.
  D-Glucose 6-phosphate <=> D-Glucose. ATP + D-Glucose <=> ADP + D-Glucose 6-phosphate (R00299, EC 2.7.1.2). Catalysed by glucokinase: V1502_14530.
  D-Gluconic acid <=> 6-Phospho-D-gluconate. ATP + D-Gluconic acid <=> ADP + 6-Phospho-D-gluconate (R01737, EC 2.7.1.12). Catalysed by gluconokinase: gntK (V1502_18275).
  Starch <=> D-Glucose 1-phosphate. Starch + Orthophosphate <=> Amylose + D-Glucose 1-phosphate (R02111, EC 2.4.1.1). Catalysed by pullulanase: pulA (V1502_16350).
  Starch <=> Maltose + Dextrin. Starch <=> Dextrin + Maltose (R02112, EC 3.2.1.1). Catalysed by alpha-amylase: amyS (V1502_11110).
  Maltodextrin <=> Maltose. Maltodextrin + H2O <=> Maltose (R11262, EC 3.2.1.1). Catalysed by alpha-amylase: amyS.
  L-Homoserine <=> O-Succinyl-L-homoserine. Succinyl-CoA + L-Homoserine <=> CoA + O-Succinyl-L-homoserine (R01777, EC 2.3.1.46). Catalysed by homoserine O-acetyltransferase/O-succinyltransferase: metX (V1502_18070).
  Succinate <=> Succinyl-CoA. ATP + Succinate + CoA <=> ADP + Orthophosphate + Succinyl-CoA (R00405, EC 6.2.1.5). Catalysed by succinyl-CoA synthetase alpha subunit: sucD (V1502_07225); succinyl-CoA synthetase beta subunit: sucC (V1502_07220).
  Succinate <=> Fumarate. Quinone + Succinate <=> Hydroquinone + Fumarate (R02164, EC 1.3.5.1). Catalysed by succinate dehydrogenase flavoprotein subunit: sdhA (V1502_15660); succinate dehydrogenase iron-sulfur subunit: sdhB (V1502_15655).
  L-Threonine <=> Glycine. L-Threonine <=> Glycine + Acetaldehyde (R00751, EC 4.1.2.48). Catalysed by threonine aldolase: ltaE (V1502_12105).
  Fe-coproporphyrin III <=> Coproporphyrin III. Fe-coproporphyrin III + 2 H+ <=> Coproporphyrin III + Fe2+ (R11329, EC 4.99.1.9). Catalysed by protoporphyrin/coproporphyrin ferrochelatase: hemH.
  Aminofructose 6-phosphate <=> Iminoerythrose 4-phosphate. Aminofructose 6-phosphate + D-Ribose 5-phosphate <=> Iminoerythrose 4-phosphate + Sedoheptulose 7-phosphate (R06590, EC 2.2.1.1). Catalysed by transketolase: tkt.
  IMP <=> 1-(5'-Phosphoribosyl)-5-formamido-4-imidazolecarboxamide. IMP + H2O <=> 1-(5'-Phosphoribosyl)-5-formamido-4-imidazolecarboxamide (R01127, EC 3.5.4.10). Catalysed by phosphoribosylaminoimidazolecarboxamide formyltransferase / IMP cyclohydrolase: purH (V1502_01865).
  Xanthosine 5'-phosphate <=> Xanthine. Xanthosine 5'-phosphate + Diphosphate <=> Xanthine + 5-Phospho-alpha-D-ribose 1-diphosphate (R02142, EC 2.4.2.8). Catalysed by hypoxanthine phosphoribosyltransferase: hpt (V1502_00435).
  Xanthosine 5'-phosphate <=> Xanthosine. Xanthosine 5'-phosphate + H2O <=> Xanthosine + Orthophosphate (R02719, EC 3.1.3.5). Catalysed by 2',3'-cyclic-nucleotide 2'-phosphodiesterase / 3'-nucleotidase / 5'-nucleotidase: V1502_18485.
  Xanthosine <=> Xanthine. Xanthosine + Orthophosphate <=> Xanthine + alpha-D-Ribose 1-phosphate (R02297, EC 2.4.2.1). Catalysed by purine-nucleoside phosphorylase: deoD (V1502_12930).
  L-Asparagine <=> L-Aspartate. L-Asparagine + H2O <=> L-Aspartate + Ammonia (R00485, EC 3.5.1.1). Catalysed by L-asparaginase: V1502_13705.
  L-Asparagine <=> L-Aspartate. ATP + L-Aspartate + L-Glutamine + H2O <=> AMP + Diphosphate + L-Asparagine + L-Glutamate (R00578, EC 6.3.5.4). Catalysed by asparagine synthase (glutamine-hydrolysing): asnB (V1502_05660).
  5-Phosphoribosylamine <=> 5-Phospho-alpha-D-ribose 1-diphosphate. 5-Phosphoribosylamine + Diphosphate + L-Glutamate <=> L-Glutamine + 5-Phospho-alpha-D-ribose 1-diphosphate + H2O (R01072, EC 2.4.2.14). Catalysed by amidophosphoribosyltransferase: purF (V1502_01850).
  beta-D-Glucose <=> beta-D-Glucose 6-phosphate. ATP + beta-D-Glucose <=> ADP + beta-D-Glucose 6-phosphate (R01600, EC 2.7.1.2). Catalysed by glucokinase: V1502_14530.
  Apo-[acyl-carrier protein] <=> Acyl-carrier protein. CoA + Apo-[acyl-carrier protein] <=> Adenosine 3',5'-bisphosphate + Acyl-carrier protein (R01625, EC 2.7.8.7). Catalysed by holo-[acyl-carrier protein] synthase: acpS (V1502_01350).
  alpha-D-Glucose <=> alpha-D-Glucose 6-phosphate. ATP + alpha-D-Glucose <=> ADP + alpha-D-Glucose 6-phosphate (R01786, EC 2.7.1.2). Catalysed by glucokinase: V1502_14530.
  5-Phosphoribosylamine <=> 5'-Phosphoribosylglycinamide. ATP + 5-Phosphoribosylamine + Glycine <=> ADP + Orthophosphate + 5'-Phosphoribosylglycinamide (R04144, EC 6.3.4.13). Catalysed by phosphoribosylamine---glycine ligase: purD (V1502_01875).
  5'-Phosphoribosylglycinamide <=> 5'-Phosphoribosyl-N-formylglycinamide. 10-Formyltetrahydrofolate + 5'-Phosphoribosylglycinamide <=> Tetrahydrofolate + 5'-Phosphoribosyl-N-formylglycinamide (R04325, EC 2.1.2.2). Catalysed by phosphoribosylglycinamide formyltransferase 1: purN (V1502_01860).
  5'-Phosphoribosyl-N-formylglycinamide <=> 2-(Formamido)-N1-(5'-phosphoribosyl)acetamidine. ATP + 5'-Phosphoribosyl-N-formylglycinamide + L-Glutamine + H2O <=> ADP + Orthophosphate + 2-(Formamido)-N1-(5'-phosphoribosyl)acetamidine + L-Glutamate (R04463, EC 6.3.5.3). Catalysed by phosphoribosylformylglycinamidine synthase subunit PurS: purS (V1502_01835); phosphoribosylformylglycinamidine synthase subunit PurQ / glutaminase: purQ; phosphoribosylformylglycinamidine synthase subunit PurL: purL (V1502_01845).
  2-(Formamido)-N1-(5'-phosphoribosyl)acetamidine <=> Aminoimidazole ribotide. ATP + 2-(Formamido)-N1-(5'-phosphoribosyl)acetamidine <=> ADP + Orthophosphate + Aminoimidazole ribotide (R04208, EC 6.3.3.1). Catalysed by phosphoribosylformylglycinamidine cyclo-ligase: purM (V1502_01855).
  Aminoimidazole ribotide <=> 5-Carboxyamino-1-(5-phospho-D-ribosyl)imidazole. ATP + Aminoimidazole ribotide + HCO3- <=> ADP + Orthophosphate + 5-Carboxyamino-1-(5-phospho-D-ribosyl)imidazole (R07404, EC 6.3.4.18). Catalysed by 5-(carboxyamino)imidazole ribonucleotide synthase: purK (V1502_01820).
  1-(5-Phospho-D-ribosyl)-5-amino-4-imidazolecarboxylate <=> 1-(5'-Phosphoribosyl)-5-amino-4-(N-succinocarboxamide)-imidazole. ATP + 1-(5-Phospho-D-ribosyl)-5-amino-4-imidazolecarboxylate + L-Aspartate <=> ADP + Orthophosphate + 1-(5'-Phosphoribosyl)-5-amino-4-(N-succinocarboxamide)-imidazole (R04591, EC 6.3.2.6). Catalysed by phosphoribosylaminoimidazole-succinocarboxamide synthase: purC (V1502_01830).
  1-(5'-Phosphoribosyl)-5-amino-4-(N-succinocarboxamide)-imidazole <=> 1-(5'-Phosphoribosyl)-5-amino-4-imidazolecarboxamide. 1-(5'-Phosphoribosyl)-5-amino-4-(N-succinocarboxamide)-imidazole <=> Fumarate + 1-(5'-Phosphoribosyl)-5-amino-4-imidazolecarboxamide (R04559, EC 4.3.2.2). Catalysed by adenylosuccinate lyase: purB (V1502_01825).
  1-(5'-Phosphoribosyl)-5-amino-4-imidazolecarboxamide <=> 1-(5'-Phosphoribosyl)-5-formamido-4-imidazolecarboxamide. 10-Formyltetrahydrofolate + 1-(5'-Phosphoribosyl)-5-amino-4-imidazolecarboxamide <=> Tetrahydrofolate + 1-(5'-Phosphoribosyl)-5-formamido-4-imidazolecarboxamide (R04560, EC 2.1.2.3). Catalysed by phosphoribosylaminoimidazolecarboxamide formyltransferase / IMP cyclohydrolase: purH.
  UDP-glucose <=> D-Glucose 1-phosphate. UTP + D-Glucose 1-phosphate <=> Diphosphate + UDP-glucose (R00289, EC 2.7.7.9). Catalysed by UTP--glucose-1-phosphate uridylyltransferase: galU (V1502_18415), galU (V1502_18935).
  Sucrose <=> D-Fructose. Sucrose + H2O <=> D-Fructose + D-Glucose (R00801, EC 3.2.1.20). Catalysed by alpha-glucosidase: V1502_14870.
  Enzyme N6-(dihydrolipoyl)lysine + NAD+ <=> Enzyme N6-(lipoyl)lysine + NADH + H+ (R07618, EC 1.8.1.4). Catalysed by dihydrolipoyl dehydrogenase: V1502_03850.

Other genes on the map:
  plsX (V1502_07120): phosphate acyltransferase [K03621; EC 2.3.1.274]

Modules complete in this genome:
  Cysteine biosynthesis, serine => cysteine (M00021)
  Shikimate pathway, phosphoenolpyruvate + erythrose-4P => chorismate (M00022)
  Tryptophan biosynthesis, chorismate => tryptophan (M00023)
  Riboflavin biosynthesis, plants and bacteria, GTP => riboflavin/FMN/FAD (M00125)
  C10-C20 isoprenoid biosynthesis, bacteria (M00364)
  Histidine biosynthesis, PRPP => histidine (M00026)
  Glyoxylate cycle (M00012)
  Menaquinone biosynthesis, chorismate (+ polyprenyl-PP) => menaquinol (M00116)
  C5 isoprenoid biosynthesis, non-mevalonate pathway (M00096)
  dTDP-L-Rha biosynthesis, Glc-1P => dTDP-L-Rha (M00793)
